One subsystem of SRR9206332.asm1 (Gibbons-Lab/2021_microbiome_course_data), a genome-scale metabolic model of an organism or community that the file does not name: 9 reactions and 10 genes.
The model file names no subsystems; reactions are grouped by the subsystem or pathway that their identifiers have in BiGG, VMH, KEGG or MetaCyc, so a group may be only a fragment of its pathway.

1. Alanine racemase, EC 5.1.1.1
   L-Alanine <=> D-Alanine  (cytosol)
   Genes: k141_61_85 or k141_70_41

2. L-alanine transaminase, EC 2.6.1.2
   2-Oxoglutarate + L-Alanine <=> L-Glutamate + Pyruvate  (cytosol)
   Genes: k141_3_157

3. Aspartate transaminase, EC 2.6.1.1
   2-Oxoglutarate + L-Aspartate <=> L-Glutamate + Oxaloacetate  (cytosol)
   Genes: k141_34_24 or k141_34_40 or k141_3_157

4. L-asparaginase, EC 3.5.1.1, 3.5.1.38, 3.5.5.4
   L-Asparagine + H2O => L-Aspartate + Ammonium  (periplasm)
   Genes: k141_29_75

5. L-asparaginase, EC 3.5.1.1, 3.5.1.38, 3.5.5.4
   L-Asparagine + H2O => L-Aspartate + Ammonium  (cytosol)
   Genes: k141_29_75 or k141_60_8

6. Asparagine synthase (glutamine-hydrolysing), EC 6.3.5.4
   L-Aspartate + ATP + L-Glutamine + H2O => AMP + L-Asparagine + L-Glutamate + H+ + Diphosphate  (cytosol)
   Genes: k141_60_8 or k141_68_27

7. Asparagine synthetase, EC 6.3.1.1, 6.3.5.4
   L-Aspartate + ATP + Ammonium => AMP + L-Asparagine + H+ + Diphosphate  (cytosol)
   Genes: k141_68_27

8. L-aspartate oxidase, EC 1.4.3.16, 1.4.3.2
   L-Aspartate + H2O + O2 => Hydrogen peroxide + Ammonium + Oxaloacetate  (cytosol)
   Genes: k141_14_229

9. L-aspartase, EC 4.3.1.1
   L-Aspartate => Fumarate + Ammonium  (cytosol)
   Genes: k141_61_77

Subsystem: Alanine and Aspartate Metabolism